Transport in Limosilactobacillus fermentum
Subsystem of Lactobacillus fermentum strain SHI-2 (Tjmoutinho/Lactobacillus), a genome-scale metabolic model of Limosilactobacillus fermentum. It holds 88 reactions and 66 genes.
The model file names no subsystems; reactions are grouped by the subsystem or pathway that their identifiers have in BiGG, VMH, KEGG or MetaCyc, so a group may be only a fragment of its pathway.

reaction | equation | compartment | EC | gene rule | PMID
hydrogenase (ubiquinone-8: 2 protons) | 2 H+ [cytosol] + H2 [cytosol] + Ubiquinone-8 [cytosol] → 2 H+ [extracellular] + Ubiquinol-8 [cytosol] | several | 1.18.99.1 | 1613_._156_._peg_._1479 | -
L-methionine R-oxide transport via ABC system | H2O [cytosol] + ATP [cytosol] + L-methionine R-oxide [extracellular] → ADP [cytosol] + Phosphate [cytosol] + H+ [cytosol] + L-methionine R-oxide [cytosol] | several | - | (1613_._156_._peg_._203 or 1613_._156_._peg_._741 or 1613_._156_._peg_._781) and 1613_._156_._peg_._201 | -
Lead (Pb+2) ABC transporter | H2O [cytosol] + ATP [cytosol] + Pb [cytosol] → ADP [cytosol] + Phosphate [cytosol] + H+ [cytosol] + Pb [extracellular] | several | - | 1613_._156_._peg_._383 or 1613_._156_._peg_._879 | -
glycine transport in/out via proton symport | Glycine [extracellular] + H+ [extracellular] ⇌ Glycine [cytosol] + H+ [cytosol] | several | 2.A.3.1.- | 1613_._156_._peg_._1068 or 1613_._156_._peg_._183 | -
salicin transport via PEP:Pyr PTS | Phosphoenolpyruvate [cytosol] + Salicin [extracellular] ⇌ Pyruvate [cytosol] + Salicin-6P [cytosol] | several | - | 1613_._156_._peg_._1157 or 1613_._156_._peg_._767 | -
D-glucosamine transport via PEP:Pyr PTS | Phosphoenolpyruvate [cytosol] + GLUM [extracellular] ⇌ Pyruvate [cytosol] + D-Glucosamine phosphate [cytosol] | several | - | 1613_._156_._peg_._1157 or 1613_._156_._peg_._767 | -
D-fructose transport via PEP:Pyr PTS | Phosphoenolpyruvate [cytosol] + D-Fructose [extracellular] ⇌ Pyruvate [cytosol] + D-fructose-1-phosphate [cytosol] | several | - | 1613_._156_._peg_._1157 or 1613_._156_._peg_._767 | -
mannitol transport via PEP:Pyr PTS | Phosphoenolpyruvate [cytosol] + D-Mannitol [extracellular] ⇌ Pyruvate [cytosol] + D-mannitol-1-phosphate [cytosol] | several | - | 1613_._156_._peg_._1157 or 1613_._156_._peg_._767 | -
maltose transport via PEP:Pyr PTS | Phosphoenolpyruvate [cytosol] + Maltose [extracellular] ⇌ Pyruvate [cytosol] + maltose-6-phosphate [cytosol] | several | - | 1613_._156_._peg_._1157 or 1613_._156_._peg_._767 | -
sucrose transport via PEP:Pyr PTS | Phosphoenolpyruvate [cytosol] + Sucrose [extracellular] ⇌ Pyruvate [cytosol] + 6-Phosphosucrose [cytosol] | several | - | (1613_._156_._peg_._1157 or 1613_._156_._peg_._767) and 1613_._156_._peg_._1634 and 1613_._156_._peg_._1634 | -
Galactitol transport via PEP:Pyr PTS | Phosphoenolpyruvate [cytosol] + Dulcose [extracellular] ⇌ Pyruvate [cytosol] + Galactitol 1-phosphate [cytosol] | several | - | 1613_._156_._peg_._1157 or 1613_._156_._peg_._767 | -
N-Acetyl-D-glucosamine transport via PEP:Pyr PTS | Phosphoenolpyruvate [cytosol] + N-Acetyl-D-glucosamine [extracellular] ⇌ Pyruvate [cytosol] + N-Acetyl-D-glucosamine 6-phosphate [cytosol] | several | - | 1613_._156_._peg_._1157 or 1613_._156_._peg_._767 | -
arbutin transport via PEP:Pyr PTS | Phosphoenolpyruvate [cytosol] + Ursin [extracellular] ⇌ Pyruvate [cytosol] + Arbutin-6P [cytosol] | several | - | 1613_._156_._peg_._1157 or 1613_._156_._peg_._767 | -
D-sorbitol transport via PEP:Pyr PTS | Phosphoenolpyruvate [cytosol] + Sorbitol [extracellular] ⇌ Pyruvate [cytosol] + Sorbitol 6-phosphate [cytosol] | several | - | 1613_._156_._peg_._1157 or 1613_._156_._peg_._767 | -
D-mannose transport via PEP:Pyr PTS | Phosphoenolpyruvate [cytosol] + D-Mannose [extracellular] ⇌ Pyruvate [cytosol] + D-mannose-6-phosphate [cytosol] | several | - | 1613_._156_._peg_._242 or ((1613_._156_._peg_._1157 or 1613_._156_._peg_._767) and 1613_._156_._peg_._240 and 1613_._156_._peg_._240 and 1613_._156_._peg_._241) | -
D-glucose transport via PEP:Pyr PTS | D-Glucose [extracellular] + Phosphoenolpyruvate [cytosol] ⇌ Pyruvate [cytosol] + D-glucose-6-phosphate [cytosol] | several | - | 1613_._156_._peg_._1157 or 1613_._156_._peg_._767 | -
trehalose transport via PEP:Pyr PTS | Phosphoenolpyruvate [cytosol] + TRHL [extracellular] ⇌ Pyruvate [cytosol] + Trehalose 6-phosphate [cytosol] | several | - | (1613_._156_._peg_._1157 or 1613_._156_._peg_._767) and 1613_._156_._peg_._282 and 1613_._156_._peg_._282 | -
cellobiose transport via PEP:Pyr PTS | Phosphoenolpyruvate [cytosol] + CELB [extracellular] ⇌ Pyruvate [cytosol] + cellobiose 6-phoshate [cytosol] | several | - | 1613_._156_._peg_._30 | -
Cadmium-translocating P-type ATPase | H2O [cytosol] + ATP [cytosol] + Cd2+ [cytosol] → ADP [cytosol] + Phosphate [cytosol] + H+ [cytosol] + Cd2+ [extracellular] | several | 3.6.3.3, 3.6.3.46, 3.A.3.-.- | 1613_._156_._peg_._383 or 1613_._156_._peg_._879 | -
H2Ot5 | H2O [cytosol] → H2O [extracellular] | several | - | - | -
Na+/glutamate symport | L-Glutamate [extracellular] + Na+ [extracellular] ⇌ L-Glutamate [cytosol] + Na+ [cytosol] | several | - | 1613_._156_._peg_._1338 | -
glycerol-3-phosphate transport in via proton symport | H+ [extracellular] + Glycerol-3-phosphate [extracellular] ⇌ H+ [cytosol] + Glycerol-3-phosphate [cytosol] | several | - | 1613_._156_._peg_._404 or 1613_._156_._peg_._405 | -
L-arabinose transport via proton symport | H+ [extracellular] + L-Arabinose [extracellular] ⇌ H+ [cytosol] + L-Arabinose [cytosol] | several | - | 1613_._156_._peg_._1655 | -
D-gluconate transport via proton symport, reversible | H+ [extracellular] + GLCN [extracellular] ⇌ H+ [cytosol] + GLCN [cytosol] | several | - | 1613_._156_._peg_._304 | -
Ammonia transport via diffusion | NH3 [extracellular] ⇌ NH3 [cytosol] | several | - | 1613_._156_._peg_._1980 | -
arginine/ornithine antiporter | L-Arginine [extracellular] + Ornithine [cytosol] ⇌ L-Arginine [cytosol] + Ornithine [extracellular] | several | - | 1613_._156_._peg_._1507 or 1613_._156_._peg_._498 | -
nickel transport via ABC system | H2O [cytosol] + ATP [cytosol] + Ni2+ [extracellular] → ADP [cytosol] + Phosphate [cytosol] + H+ [cytosol] + Ni2+ [cytosol] | several | 3.6.3.24, 7.2.2.i | 1613_._156_._peg_._1415 | -
iron (II) transport via ABC system | H2O [cytosol] + ATP [cytosol] + Fe2+ [extracellular] → ADP [cytosol] + Phosphate [cytosol] + H+ [cytosol] + Fe2+ [cytosol] | several | - | 1613_._156_._peg_._1373 | -
NMN permease | Nicotinamide ribonucleotide [extracellular] ⇌ Nicotinamide ribonucleotide [cytosol] | several | - | 1613_._156_._peg_._2016 | -
phosphate-transporting ATPase | H2O [cytosol] + ATP [cytosol] + Phosphate [extracellular] ⇌ ADP [cytosol] + 2 Phosphate [cytosol] + H+ [cytosol] | several | 3.6.3.27, 3.A.1.7.-, 7.3.2.1 | (1613_._156_._peg_._1052 or 1613_._156_._peg_._684) and (1613_._156_._peg_._1053 or 1613_._156_._peg_._685) and (1613_._156_._peg_._1054 or 1613_._156_._peg_._686) and (1613_._156_._peg_._1055 or 1613_._156_._peg_._687) | -
nonpolar-amino-acid-transporting ATPase | H2O [cytosol] + ATP [cytosol] + L-Methionine [extracellular] → ADP [cytosol] + Phosphate [cytosol] + L-Methionine [cytosol] + H+ [cytosol] | several | 3.6.3.22 | (1613_._156_._peg_._203 or 1613_._156_._peg_._741 or 1613_._156_._peg_._781) and 1613_._156_._peg_._201 | -
cytochrome oxidase bo3 (ubiquinol-8: 2.5 protons) | 0.5 O2 [cytosol] + 2.5 H+ [cytosol] + Ubiquinol-8 [cytosol] → H2O [cytosol] + 2.5 H+ [extracellular] + Ubiquinone-8 [cytosol] | several | - | 1613_._156_._peg_._1479 and 1613_._156_._peg_._1480 | -
zinc transport via ABC system | H2O [cytosol] + ATP [cytosol] + Zn2+ [extracellular] → ADP [cytosol] + Phosphate [cytosol] + Zn2+ [cytosol] + H+ [cytosol] | several | 3.A.1.15.-, 7.2.2.s | 1613_._156_._peg_._726 | -
D-serine transport via proton symport | H+ [extracellular] + D-Serine [extracellular] ⇌ H+ [cytosol] + D-Serine [cytosol] | several | 2.A.3.1.- | 1613_._156_._peg_._1068 or 1613_._156_._peg_._183 | -
SERt2 | L-Serine [extracellular] + H+ [extracellular] ⇌ L-Serine [cytosol] + H+ [cytosol] | several | 2.A.42.-.- | 1613_._156_._peg_._1068 or 1613_._156_._peg_._183 | -
D-xylose transport in via proton symport | H+ [extracellular] + Xylose [extracellular] ⇌ H+ [cytosol] + Xylose [cytosol] | several | - | 1613_._156_._peg_._1655 or 1613_._156_._peg_._248 | -
D-methionine transport via ABC system | H2O [cytosol] + ATP [cytosol] + D-Methionine [extracellular] → ADP [cytosol] + Phosphate [cytosol] + H+ [cytosol] + D-Methionine [cytosol] | several | 7.4.2.j | (1613_._156_._peg_._203 or 1613_._156_._peg_._741 or 1613_._156_._peg_._781) and 1613_._156_._peg_._201 | -
Xanthine ion-coupled transport | H+ [extracellular] + XAN [extracellular] ⇌ H+ [cytosol] + XAN [cytosol] | several | 2.A.40.-.- | 1613_._156_._peg_._1204 or 1613_._156_._peg_._1399 or 1613_._156_._peg_._373 | -
allantoin transport in via proton symport | H+ [extracellular] + Allantoin [extracellular] ⇌ H+ [cytosol] + Allantoin [cytosol] | several | - | 1613_._156_._peg_._1146 or 1613_._156_._peg_._1406 | -
riboflavin transport in via proton symport | H+ [extracellular] + Riboflavin [extracellular] ⇌ H+ [cytosol] + Riboflavin [cytosol] | several | - | 1613_._156_._peg_._553 | -
D-alanine transport via proton symport | H+ [extracellular] + D-Alanine [extracellular] ⇌ H+ [cytosol] + D-Alanine [cytosol] | several | 2.A.3.1.- | (1613_._156_._peg_._1068 or 1613_._156_._peg_._183) or (1613_._156_._peg_._1068 or 1613_._156_._peg_._183) | -
D-galactose transport in via proton symport | H+ [extracellular] + Galactose [extracellular] ⇌ H+ [cytosol] + Galactose [cytosol] | several | - | 1613_._156_._peg_._1655 or 1613_._156_._peg_._1158 | -
cytosine transport in via proton symport | H+ [extracellular] + Cytosine [extracellular] ⇌ H+ [cytosol] + Cytosine [cytosol] | several | - | 1613_._156_._peg_._1146 or 1613_._156_._peg_._1406 | -
Na+/malate symporter | L-Malate [extracellular] + Na+ [extracellular] ⇌ L-Malate [cytosol] + Na+ [cytosol] | several | - | 1613_._156_._peg_._1644 | -
Maltose permease MAL31 | H+ [extracellular] + L-Malate [extracellular] ⇌ H+ [cytosol] + L-Malate [cytosol] | several | 2.A.56.-.- | 1613_._156_._peg_._1644 | -
K(+)-importing ATPase | H2O [cytosol] + ATP [cytosol] + K+ [extracellular] → ADP [cytosol] + Phosphate [cytosol] + H+ [cytosol] + K+ [cytosol] | several | 3.6.3.10, 3.6.3.12, 7.2.2.d | 1613_._156_._peg_._1564 or (1613_._156_._peg_._1565 or 1613_._156_._peg_._1566) or 1613_._156_._peg_._1563 | -
Thiamine transporter | H+ [extracellular] + Thiamin [extracellular] ⇌ H+ [cytosol] + Thiamin [cytosol] | several | - | 1613_._156_._peg_._1146 or 1613_._156_._peg_._1406 | -
L-lysine reversible transport via proton symport | L-Lysine [extracellular] + H+ [extracellular] ⇌ L-Lysine [cytosol] + H+ [cytosol] | several | - | 1613_._156_._peg_._1285 or 1613_._156_._peg_._1675 | -
ATP phosphohydrolase (ferric-ion-transporting) | H2O [cytosol] + ATP [cytosol] + fe3 [extracellular] → ADP [cytosol] + Phosphate [cytosol] + H+ [cytosol] + fe3 [cytosol] | several | 3.6.3.30, 7.2.2.e | - | -
Proton sodium antiport | H+ [cytosol] + Na+ [extracellular] ⇌ H+ [extracellular] + Na+ [cytosol] | several | - | 1613_._156_._peg_._740 or 1613_._156_._peg_._362 | -
manganese transport in via proton symport | Mn2+ [extracellular] + H+ [extracellular] → Mn2+ [cytosol] + H+ [cytosol] | several | 2.A.55.-.- | 1613_._156_._peg_._1295 | -
cobalt transport in/out via permease (no H+) | Co2+ [cytosol] ⇌ Co2+ [extracellular] | several | - | 1613_._156_._peg_._1231 or 1613_._156_._peg_._372 | -
L-methionine S-oxide transport via ABC system | H2O [cytosol] + ATP [cytosol] + L-Methionine S-oxide [extracellular] → ADP [cytosol] + Phosphate [cytosol] + H+ [cytosol] + L-Methionine S-oxide [cytosol] | several | - | (1613_._156_._peg_._203 or 1613_._156_._peg_._741 or 1613_._156_._peg_._781) and 1613_._156_._peg_._201 | -
Transport of a-ketoglutarate, extracellular | 2-Oxoglutarate [extracellular] + H+ [extracellular] ⇌ 2-Oxoglutarate [cytosol] + H+ [cytosol] | several | 2.A.1.6.- | 1613_._156_._peg_._1644 or 1613_._156_._peg_._1175 | -
Mercury (Hg+2) ABC transporter | H2O [cytosol] + ATP [cytosol] + Hg2+ [cytosol] → ADP [cytosol] + Phosphate [cytosol] + H+ [cytosol] + Hg2+ [extracellular] | several | - | 1613_._156_._peg_._383 or 1613_._156_._peg_._879 | -
cytochrome oxidase bd (menaquinol-8: 2 protons) | 0.5 O2 [cytosol] + 2 H+ [cytosol] + Menaquinol 8 [cytosol] → H2O [cytosol] + 2 H+ [extracellular] + Menaquinone 8 [cytosol] | several | - | 1613_._156_._peg_._1479 or 1613_._156_._peg_._1480 | -
Hypoxanthine ion-coupled transport | H+ [extracellular] + HYXN [extracellular] ⇌ H+ [cytosol] + HYXN [cytosol] | several | - | 1613_._156_._peg_._1317 | -
Biotin ABC transporter | H2O [cytosol] + ATP [cytosol] + BIOT [extracellular] → ADP [cytosol] + Phosphate [cytosol] + H+ [cytosol] + BIOT [cytosol] | several | - | 1613_._156_._peg_._1527 | -
O2 transport via diffusion | O2 [extracellular] ⇌ O2 [cytosol] | several | - | - | -
Uracil permease | H+ [extracellular] + Uracil [extracellular] ⇌ H+ [cytosol] + Uracil [cytosol] | several | 2.A.40.-.- | (1613_._156_._peg_._1146 or 1613_._156_._peg_._1406) or 1613_._156_._peg_._444 | -
ATP phosphohydrolase (polar-amino-acid-importing) | H2O [cytosol] + ATP [cytosol] + L-Glutamine [extracellular] → ADP [cytosol] + Phosphate [cytosol] + L-Glutamine [cytosol] + H+ [cytosol] | several | 3.6.3.21, 7.4.2.1 | 1613_._156_._peg_._184 | -
Potassium uptake | K+ [extracellular] ⇌ K+ [cytosol] | several | 1.A.1.-.- | 1613_._156_._peg_._1894 | -
thiamine transport via ABC system | H2O [cytosol] + ATP [cytosol] + Thiamin [extracellular] → ADP [cytosol] + Phosphate [cytosol] + H+ [cytosol] + Thiamin [cytosol] | several | 7.6.2.p | 1613_._156_._peg_._388 and 1613_._156_._peg_._389 | -
CO2 transporter via diffusion | CO2 [extracellular] ⇌ CO2 [cytosol] | several | - | - | -
L-tryptophan transport in via proton symport | L-Tryptophan [extracellular] + H+ [extracellular] → L-Tryptophan [cytosol] + H+ [cytosol] | several | 2.A.3.1.- | - | -
sulfate transport in via proton symport | Sulfate [extracellular] + H+ [extracellular] → Sulfate [cytosol] + H+ [cytosol] | several | 2.A.53.-.- | - | -
folate transport via proton simport | H+ [extracellular] + Folate [extracellular] → H+ [cytosol] + Folate [cytosol] | several | - | - | -
4-Hydroxybenzoate transport via proton symport | H+ [extracellular] + 4-Hydroxybenzoate [extracellular] → H+ [cytosol] + 4-Hydroxybenzoate [cytosol] | several | - | - | -
chlorideion transport out via diffusion | Cl- [extracellular] → Cl- [cytosol] | several | - | - | -
nonpolar-amino-acid-transporting ATPase | H2O [cytosol] + ATP [cytosol] + L-Leucine [extracellular] → ADP [cytosol] + Phosphate [cytosol] + H+ [cytosol] + L-Leucine [cytosol] | several | 3.6.3.22 | - | -
CoA transporter | CoA [extracellular] → CoA [cytosol] | several | - | - | -
Branched chain amino acid:H+ symporter (Isoleucine) | H+ [extracellular] + L-Isoleucine [extracellular] → H+ [cytosol] + L-Isoleucine [cytosol] | several | - | - | -
PHEt6 | L-Phenylalanine [extracellular] + H+ [extracellular] → L-Phenylalanine [cytosol] + H+ [cytosol] | several | 2.A.3.1.- | - | -
spermidine transport via ABC system | H2O [cytosol] + ATP [cytosol] + Spermidine [extracellular] → ADP [cytosol] + Phosphate [cytosol] + H+ [cytosol] + Spermidine [cytosol] | several | 3.6.3.31 | - | -
NADH dehydrogenase (demethylmenaquinone-8 & 2.8 protons) | NAD [cytosol] + 2.8 H+ [extracellular] + 2-Demethylmenaquinol 8 [cytosol] → NADH [cytosol] + 3.8 H+ [cytosol] + 2-Demethylmenaquinone 8 [cytosol] | several | 1.6.5.3 | - | -
Heme transport via ABC system | H2O [cytosol] + ATP [cytosol] + Heme [extracellular] → ADP [cytosol] + Phosphate [cytosol] + Heme [cytosol] + H+ [cytosol] | several | - | - | -
oxidized glutathione irreversible uniport | Oxidized glutathione [extracellular] → Oxidized glutathione [cytosol] | several | - | - | -
L-valine transport in via proton symport | H+ [extracellular] + L-Valine [extracellular] → H+ [cytosol] + L-Valine [cytosol] | several | - | - | -
TYRt6 | H+ [extracellular] + L-Tyrosine [extracellular] → H+ [cytosol] + L-Tyrosine [cytosol] | several | 2.A.3.1.- | - | -
Menaquinone transport | Menaquinone 7 [extracellular] → Menaquinone 7 [cytosol] | several | - | - | -
thiosulfate transport via ABC system | H2O [cytosol] + ATP [cytosol] + H2S2O3 [extracellular] → ADP [cytosol] + Phosphate [cytosol] + H+ [cytosol] + H2S2O3 [cytosol] | several | 3.6.3.25, 7.3.2.d | - | -
calcium transport in/out via proton antiporter | Ca2+ [extracellular] + H+ [cytosol] → Ca2+ [cytosol] + H+ [extracellular] | several | 2.A.19.-.- | - | -
Octadecanoate transport via proton symport | H+ [extracellular] + ocdca [extracellular] → H+ [cytosol] + ocdca [cytosol] | several | - | - | -
ATP phosphohydrolase (polar-amino-acid-importing) | H2O [cytosol] + ATP [cytosol] + L-Histidine [extracellular] → ADP [cytosol] + Phosphate [cytosol] + H+ [cytosol] + L-Histidine [cytosol] | several | 3.6.3.21 | - | -
Copper transport via ABC system | H2O [cytosol] + ATP [cytosol] + Cu2+ [extracellular] → ADP [cytosol] + Phosphate [cytosol] + Cu2+ [cytosol] + H+ [cytosol] | several | - | 1613_._156_._peg_._383 or 1613_._156_._peg_._879 | -
Copper-transporting ATPase | H2O [cytosol] + ATP [cytosol] + Cu2+ [cytosol] → ADP [cytosol] + Phosphate [cytosol] + Cu2+ [extracellular] + H+ [cytosol] | several | 3.6.3.-, 3.6.3.4, 3.A.3.-.- | 1613_._156_._peg_._383 or 1613_._156_._peg_._879 | -
Mg2+-importing ATPase | H2O [cytosol] + ATP [cytosol] + Mg [extracellular] → ADP [cytosol] + Phosphate [cytosol] + H+ [cytosol] + Mg [cytosol] | several | 3.6.3.2, 7.2.2.m | - | -
magnesium transport in/out via permease (no H+) | Mg [cytosol] ⇌ Mg [extracellular] | several | 1.A.35.-.- | 1613_._156_._peg_._1231 or 1613_._156_._peg_._372 | -